Cardiolipin Biosynthesis CL(i-12:0/i-14:0/i-13:0/i-12:0) (SMP0051841, PW052749)

Organism: Homo sapiens
Category: Disease

Description:
Cardiolipin (CL) is an important component of the inner mitochondrial membrane where it constitutes about 20% of the total lipid composition. It is essential for the optimal function of numerous enzymes that are involved in mitochondrial energy metabolism. (Wikipedia) Cardiolipin biosynthesis occurs mainly in the mitochondria, but there also exists an alternative synthesis route for CDP-diacylglycerol that takes place in the endoplasmic reticulum. This second route may supplement this pathway. All membrane-localized enzymes are coloured dark green in the image. First, dihydroxyacetone phosphate (or glycerone phosphate) from glycolysis is used by the cytosolic enzyme glycerol-3-phosphate dehydrogenase [NAD(+)] to synthesize sn-glycerol 3-phosphate. Second, the mitochondrial outer membrane enzyme glycerol-3-phosphate acyltransferase esterifies an acyl-group to the sn-1 position of sn-glycerol 3-phosphate to form 1-acyl-sn-glycerol 3-phosphate (lysophosphatidic acid or LPA). Third, the enzyme 1-acyl-sn-glycerol-3-phosphate acyltransferase converts LPA into phosphatidic acid (PA or 1,2-diacyl-sn-glycerol 3-phosphate) by esterifying an acyl-group to the sn-2 position of the glycerol backbone. PA is then transferred to the inner mitochondrial membrane to continue cardiolipin synthesis. Fourth, magnesium-dependent phosphatidate cytidylyltransferase catalyzes the conversion of PA into CDP-diacylglycerol. Fifth, CDP-diacylglycerol--glycerol-3-phosphate 3-phosphatidyltransferase synthesizes phosphatidylglycerophosphate (PGP). Sixth, phosphatidylglycerophosphatase and protein-tyrosine phosphatase dephosphorylates PGP to form phosphatidylglycerol (PG). Last, cardiolipin synthase catalyzes the synthesis of cardiolipin by transferring a phosphatidyl group from a second CDP-diacylglycerol to PG. It requires a divalent metal cation cofactor. Newly synthesized cardiolipins undergo remodeling, a process carried out by the enzyme tafazzin. A mutated tafazzin gene disrupts this post-synthetic remodeling and causes Barth syndrome (BTHS), an X-linked human disease (PMID: 16973164). BTHS patients seem to lack acyl specificity and consequently, many potential cardiolipin species can exist (PMID: 16226238).

Proteins:
Phosphatidate cytidylyltransferase 2 (CDS2, O95674); Cardiolipin synthase (CRLS1, Q9UJA2); CDP-diacylglycerol--glycerol-3-phosphate 3-phosphatidyltransferase, mitochondrial (PGS1, Q32NB8); Glycerol-3-phosphate acyltransferase 1, mitochondrial (GPAM, Q9HCL2); Glycerol-3-phosphate dehydrogenase [NAD(+)], cytoplasmic (GPD1, P21695); Phosphatidylglycerophosphatase and protein-tyrosine phosphatase 1 (PTPMT1, Q8WUK0); 1-acyl-sn-glycerol-3-phosphate acyltransferase epsilon (AGPAT5, Q9NUQ2)

Metabolites:
CDP-DG(i-12:0/i-14:0); CDP-DG(i-13:0/i-12:0); CL(i-12:0/i-14:0/i-13:0/i-12:0); Coenzyme A; Cytidine monophosphate; Cytidine triphosphate; Dihydroxyacetone phosphate; Glycerol 3-phosphate; Hydrogen Ion; Isododecanoyl-CoA; Isotetradecanoyl-CoA; LPA(i-12:0/0:0); NAD; NADH; PA(i-12:0/i-14:0); PG(i-12:0/i-14:0); PGP(i-12:0/i-14:0); Phosphate; Pyrophosphate; Water

Reactions and transport:
1. NADH + Dihydroxyacetone phosphate + Hydrogen Ion => NAD + Glycerol 3-phosphate; catalyst: Glycerol-3-phosphate dehydrogenase [NAD(+)], cytoplasmic (GPD1)
2. Isododecanoyl-CoA + Glycerol 3-phosphate => Coenzyme A + LPA(i-12:0/0:0); catalyst: Glycerol-3-phosphate acyltransferase 1, mitochondrial (GPAM)
3. LPA(i-12:0/0:0) + Isotetradecanoyl-CoA => Coenzyme A + PA(i-12:0/i-14:0); catalyst: 1-acyl-sn-glycerol-3-phosphate acyltransferase epsilon (AGPAT5)
4. PA(i-12:0/i-14:0) + Cytidine triphosphate => Pyrophosphate + CDP-DG(i-12:0/i-14:0); catalyst: Phosphatidate cytidylyltransferase 2 (CDS2); EC 2.7.7.41
5. Glycerol 3-phosphate + CDP-DG(i-12:0/i-14:0) => Cytidine monophosphate + PGP(i-12:0/i-14:0); catalyst: CDP-diacylglycerol--glycerol-3-phosphate 3-phosphatidyltransferase, mitochondrial (PGS1); EC 2.7.8.5
6. PGP(i-12:0/i-14:0) + Water => PG(i-12:0/i-14:0) + Phosphate; catalyst: Phosphatidylglycerophosphatase and protein-tyrosine phosphatase 1 (PTPMT1)
7. CDP-DG(i-13:0/i-12:0) + PG(i-12:0/i-14:0) => Cytidine monophosphate + CL(i-12:0/i-14:0/i-13:0/i-12:0); catalyst: Cardiolipin synthase (CRLS1)

Linked pathways:
Glycolysis via Dihydroxyacetone phosphate

References:
PMID 16678169, PMID 21173190, PMID 22409430, PMID 18238778, PMID 16460752, PMID 24549054, PMID 7772607, PMID 14702039, PMID 17974005